iCHO1766 (KontoravdiLab/Bilevel-strain-design): BIOTIN METABOLISM
Organism: an organism or community that the file does not name
12 reactions and 2 genes.

1. biotinidase (biotin), nuclear, EC 3.5.1.12
   H2O + Biocytin => Biotin + L-lysinium(1+)  (nucleus)
   Genes: 100755324

2. biotinidase (biotin), extracellular, EC 3.5.1.12
   H2O + Biocytin => Biotin + L-lysinium(1+)  (extracellular space)
   Genes: 100755324

3. biotin-[acetyl-CoA-carboxylase] ligase, EC 6.2.1.11, 6.3.4.10, 6.3.4.11
   proton + ATP(4-) + Biotin => Diphosphate(3-) + biotinyl-5'-AMP(1-)  (cytosol)
   Genes: 100752840

4. holocarboxylase synthestase (biotin protein ligase)
   biotinyl-5'-AMP(1-) + Apocarboxylase (Lys residue) => proton + AMP(2-) + Holocarboxylase (biotin covalent bound to Lys residue of apoC)  (cytosol)
   Genes: 100752840

5. proteolysis of apoC-Lys-btn
   H2O + Holocarboxylase (biotin covalent bound to Lys residue of apoC) => Biocytin + Apocarboxlase (no lys residue)  (cytosol)

6. Apocarboxylase formation
   L-lysinium(1+) + Apocarboxlase (no lys residue) => proton + H2O + Apocarboxylase (Lys residue)  (cytosol)

7. biotinidase (biotin), EC 3.5.1.12
   H2O + Biocytin => Biotin + L-lysinium(1+)  (cytosol)
   Genes: 100755324

8. biotin-[acetyl-CoA-carboxylase] ligase, mitochondrial, EC 6.2.1.11, 6.3.4.10, 6.3.4.11
   proton + ATP(4-) + Biotin => Diphosphate(3-) + biotinyl-5'-AMP(1-)  (mitochondrion)
   Genes: 100752840

9. holocarboxylase synthestase (biotin protein ligase), mitochondrial
   biotinyl-5'-AMP(1-) + Apocarboxylase (Lys residue) => proton + AMP(2-) + Holocarboxylase (biotin covalent bound to Lys residue of apoC)  (mitochondrion)
   Genes: 100752840

10. proteolysis of apoC-Lys-btn, mitochondrial
   H2O + Holocarboxylase (biotin covalent bound to Lys residue of apoC) => Biocytin + Apocarboxlase (no lys residue)  (mitochondrion)

11. Apocarboxylase formation, mitochondrial
   L-lysinium(1+) + Apocarboxlase (no lys residue) => proton + H2O + Apocarboxylase (Lys residue)  (mitochondrion)

12. biotinidase (biotin), mitochondrial, EC 3.5.1.12
   H2O + Biocytin => Biotin + L-lysinium(1+)  (mitochondrion)
   Genes: 100755324

Genes: 100752840, 100755324